Phosphatidylcholine Biosynthesis PC(16:0/20:1(11Z)) (SMP0014316, PW015187)

Organism: Homo sapiens
Category: Metabolic

Summary:
Phosphatidylcholines (PC) are a class of phospholipids that incorporate a phosphocholine headgroup into a diacylglycerol backbone. They are the most abundant phospholipid in eukaryotic cell membranes and has both structural and signalling roles. In eukaryotes, there exist two phosphatidylcholine biosynthesis pathways: the Kennedy pathway and the methylation pathway. The Kennedy pathway begins with the direct phosphorylation of free choline into phosphocholine followed by conversion into CDP-choline and subsequently phosphatidylcholine. It is the major synthesis route in animals. The methylation pathway involves the 3 successive methylations of phosphatidylethanolamine to form phosphatidylcholine. The first reaction of the Kennedy pathway involves the cytosol-localized enzyme choline/ethanolamine kinase catalyzing the conversion of choline into phosphocholine. Second, choline-phosphate cytidylyltransferase, localized to the endoplasmic reticulum membrane, catalyzes the conversion of phosphocholine to CDP-choline. Last, choline/ethanolaminephosphotransferase catalyzes phosphatidylcholine biosynthesis from CDP-choline. It requires either magnesium or manganese ions as cofactors. A parallel Kennedy pathway forms phosphatidylethanolamine from ethanolamine - the only difference being a different enzyme, ethanolamine-phosphate cytidylyltransferase, catalyzing the second step. Phosphatidylethanolamine is also synthesized from phosphatidylserine in the mitochondrial membrane by phosphatidylserine decarboxylase. Phosphatidylethanolamine funnels into the methylation pathway in which phosphatidylethanolamine N-methyltransferase (PEMT) then catalyzes three sequential N-methylation steps to convert phosphatidylethanolamine to phosphatidylcholine. PEMT uses S-adenosyl-L-methionine as a methyl donor.

Proteins:
Phosphatidylethanolamine N-methyltransferase (PEMT, Q9UBM1); Phosphatidylserine decarboxylase proenzyme (PISD, Q9UG56); Ethanolamine-phosphate cytidylyltransferase (PCYT2, Q99447); Choline/ethanolaminephosphotransferase 1 (CEPT1, Q9Y6K0); Choline kinase alpha (CHKA, P35790); Choline-phosphate cytidylyltransferase A (PCYT1A, P49585)

Metabolites:
Adenosine diphosphate; Adenosine triphosphate; CDP-Choline; CDP-Ethanolamine; Carbon dioxide; Choline; Cytidine monophosphate; Cytidine triphosphate; DG(16:0/20:1(11Z)/0:0); Ethanolamine; Hydrogen Ion; O-Phosphoethanolamine; PC(16:0/20:1(11Z)); PE(16:0/20:1(11Z)); PE-NMe(16:0/20:1(11Z)); PE-NMe2(16:0/20:1(11Z)); PS(16:0/20:1(11Z)); Phosphorylcholine; Pyrophosphate; S-Adenosylhomocysteine; S-Adenosylmethionine

Reactions:
1. PS(16:0/20:1(11Z)) => PE(16:0/20:1(11Z)) + Carbon dioxide; catalysed by Phosphatidylserine decarboxylase proenzyme (PISD)
2. PE(16:0/20:1(11Z)) + S-Adenosylmethionine => S-Adenosylhomocysteine + PE-NMe(16:0/20:1(11Z)); catalysed by Phosphatidylethanolamine N-methyltransferase (PEMT)
3. PE-NMe(16:0/20:1(11Z)) + S-Adenosylmethionine => PE-NMe2(16:0/20:1(11Z)) + S-Adenosylhomocysteine; catalysed by Phosphatidylethanolamine N-methyltransferase (PEMT); EC 2.1.1.71
4. PE-NMe2(16:0/20:1(11Z)) + S-Adenosylmethionine => S-Adenosylhomocysteine + PC(16:0/20:1(11Z)); catalysed by Phosphatidylethanolamine N-methyltransferase (PEMT); EC 2.1.1.71
5. Ethanolamine + Adenosine triphosphate => Adenosine diphosphate + Hydrogen Ion + O-Phosphoethanolamine; catalysed by Choline kinase alpha (CHKA); EC 2.7.1.82
6. Cytidine triphosphate + O-Phosphoethanolamine => CDP-Ethanolamine + Pyrophosphate; catalysed by Ethanolamine-phosphate cytidylyltransferase (PCYT2); EC 2.7.7.14
7. DG(16:0/20:1(11Z)/0:0) + CDP-Ethanolamine => Cytidine monophosphate + PE(16:0/20:1(11Z)); catalysed by Choline/ethanolaminephosphotransferase 1 (CEPT1)
8. Choline + Adenosine triphosphate => Adenosine diphosphate + Phosphorylcholine; catalysed by Choline kinase alpha (CHKA)
9. Cytidine triphosphate + Phosphorylcholine => CDP-Choline + Pyrophosphate; catalysed by Choline-phosphate cytidylyltransferase A (PCYT1A); EC 2.7.7.15
10. DG(16:0/20:1(11Z)/0:0) + CDP-Choline => Cytidine monophosphate + PC(16:0/20:1(11Z)) + Hydrogen Ion; catalysed by Choline/ethanolaminephosphotransferase 1 (CEPT1)

References:
PMID 19915674, PMID 22791820, PMID 10893425, PMID 24387990, PMID 24387991, PMID 7918629, PMID 9083101, PMID 14702039